Pathway: Teichoic acid biosynthesis - Salmonella enterica subsp. enterica serovar Heidelberg 41578
KEGG pathway seeh00552
Organism: Salmonella enterica subsp. enterica serovar Heidelberg 41578 (Prokaryotes > Bacteria > Enterobacteria > Salmonella)
Derived from the reference map by orthology, which does not show that the pathway is active here.
Class: Metabolism > Glycan biosynthesis and metabolism

Reactions
  di-trans,poly-cis-Undecaprenyl diphosphate => di-trans,poly-cis-Undecaprenyl phosphate. di-trans,poly-cis-Undecaprenyl diphosphate + H2O <=> di-trans,poly-cis-Undecaprenyl phosphate + Orthophosphate (R05627, EC 3.6.1.27). Catalysed by undecaprenyl-diphosphatase: SEEH1578_02170; undecaprenyl-diphosphatase: SEEH1578_13725.
  UDP-N-acetyl-D-glucosamine + di-trans,poly-cis-Undecaprenyl phosphate => N-Acetyl-alpha-D-glucosaminyl-diphospho-ditrans,octacis-undecaprenol. UDP-N-acetyl-D-glucosamine + di-trans,poly-cis-Undecaprenyl phosphate <=> N-Acetyl-alpha-D-glucosaminyl-diphospho-ditrans,octacis-undecaprenol + UMP (R12859, EC 2.7.8.33). Catalysed by UDP-GlcNAc:undecaprenyl-phosphate/decaprenyl-phosphate GlcNAc-1-phosphate transferase: SEEH1578_05705.
